Reactions with no subsystem in Bacillus cereus AH187
Subsystem of Bacillus cereus AH187 (F4810/72) (Tharos-ux/miscoto_tp), a genome-scale metabolic model of Bacillus cereus AH187. It holds 1 reaction.

- 37.16 H2O + 0.0079397 NAD+ + 0.0079397 NADP+ + 0.0079397 acyl carrier protein + 0.0079397 CoA + 0.0079397 Thiamine diphosphate + 0.0079397 S-Adenosyl-L-methionine + 0.40933 Glycine + 41.2914 ATP + 0.26101 L-glutamate(1-) + 0.042403 GTP + 0.0079397 FAD + 0.26101 L-glutamine + 0.013437 dTTP + 0.026124 CTP + 0.013437 dATP + 0.013437 dCTP + 0.013437 dGTP + 0.0079397 Adenosylcobalamin + 0.14833 L-aspartate(1-) + 0.26756 L-alanine + 0.0079397 Putrescine + 0.0079397 10-Formyltetrahydrofolate + 0.0079397 5,6,7,8-Tetrahydrofolate + 0.081948 L-histidine + 0.34746 L-leucine + 0.18684 L-threonine + 0.0079397 2-Demethylmenaquinone 8 + 0.0079397 Menaquinone 8 + 0.056954 L-cysteine + 0.1934 L-argininium(1+) + 0.14833 L-asparagine + 0.1135 L-methionine + 0.0079397 calcium(2+) + 0.0079397 Ubiquinone-8 + 0.0079397 potassium + 0.0085871 Phosphatidylglycerol (dioctadecanoyl, n-C18:0) + 0.0085871 cardiolipin (tetraoctadecanoyl, n-C18:0) + 0.0085871 Phosphatidylglycerol (14-methyl-hexadecanoyl, anteiso-C17) + 0.0085871 cardiolipin (14-methyl-hexadecanoyl, anteiso-C17) + 0.0085871 Phosphatidylglycerol (15-methyl-hexadecanoyl, iso-C17) + 0.0085871 cardiolipin (15-methyl-hexadecanoyl, iso-C17) + 0.0079397 Co2+ + 0.028225 UTP + 0.21675 L-serine + 0.0079397 Cu2+ + 0.3237 L-lysinium(1+) + 0.0079397 Fe2+ + 0.0079397 Protoheme + 0.0079397 Fe3+ + 0.17619 L-phenylalanine + 0.16103 L-proline + 0.11104 L-tyrosine + 0.0079397 Reduced glutathione + 0.27043 L-isoleucine + 0.0018061 Undecaprenyl diphosphate + 0.054496 L-tryptophan + 0.30772 L-valine + 0.0079397 5-Methyltetrahydrofolate + 0.0079397 magnesium + 0.0079397 Mn2+ + 0.0018061 Peptidoglycan polymer (n subunits) + 0.0079397 Pyridoxal 5'-phosphate + 0.0085871 phosphatidylethanolamine (dioctadecanoyl, n-C18:0) + 0.0085871 Phosphatidylethanolamine (14-methyl-hexadecanoyl, anteiso-C17) + 0.0085871 Phosphatidylethanolamine (15-methyl-hexadecanoyl, iso-C17) + 0.0079397 Riboflavin + 0.0079397 sulfate + 0.0079397 Siroheme + 0.0079397 Spermidine + 0.0018061 Stearoyllipoteichoic acid (n=24), linked, unsubstituted + 0.0018061 Anteisoheptadecanoyllipoteichoic acid (n=24), linked, unsubstituted + 0.0018061 Isoheptadecanoyllipoteichoic acid (n=24), linked, unsubstituted + 0.0018061 Stearoyllipoteichoic acid (n=24), linked, glucose substituted + 0.0018061 Anteisoheptadecanoyllipoteichoic acid (n=24), linked, glucose substituted + 0.0018061 Isoheptadecanoyllipoteichoic acid (n=24), linked, glucose substituted + 0.0018061 Stearoyllipoteichoic acid (n=24), linked, D-alanine substituted + 0.0018061 Anteisoheptadecanoyllipoteichoic acid (n=24), linked, D-alanine substituted + 0.0018061 Isoheptadecanoyllipoteichoic acid (n=24), linked, D-alanine substituted + 0.0018061 minor teichoic acid (acetylgalactosamine glucose phosphate, n=30) + 0.0018061 Stearoyllipoteichoic acid (n=24), linked, N-acetyl-D-glucosamine + 0.0018061 Anteisoheptadecanoyllipoteichoic acid (n=24), linked, N-acetyl-D-glucosamine + 0.0018061 Isoheptadecanoyllipoteichoic acid (n=24), linked, N-acetyl-D-glucosamine + 0.0018061 glycerol teichoic acid (n=45), linked, D-ala substituted + 0.0018061 glycerol teichoic acid (n=45), linked, glucose substituted + 0.0018061 glycerol teichoic acid (n=45), linked, unsubstituted + 0.0079397 Zinc + DNA replication + Protein biosynthesis + 0.0079397 Chloride + RNA transcription => 41.257 H+ + 41.2491 phosphate + 0.18489 Diphosphate + 41.257 ADP + 0.0079397 apoprotein + 0.0079397 Cobinamide + Produced biomass + 0.0079397 5,6-Dimethylbenzimidazole + 0.0072242 Peptidoglycan polymer (n-1 subunits) in the cytosol. biomass0, no gene assigned.